A KEGG organism pathway
Organism: Pseudomonas syringae CC1557 (Prokaryotes > Bacteria > other Gammaproteobacteria > Pseudomonas)
Projected from a reference pathway through KEGG orthologs, so not all of it need apply to this organism.

## Reaction sequence 1
1) Oxaloacetate + Propanoyl-CoA <=> 2-Methylcitrate. 2-Methylcitrate + CoA <=> Propanoyl-CoA + Oxaloacetate + H2O (R00931, EC 2.3.3.5). Catalysed by 2-methylcitrate synthase: N018_17610, N018_09750.
2) 2-Methylcitrate => 2-Methyl-trans-aconitate. 2-Methylcitrate <=> 2-Methyl-trans-aconitate + H2O (R11263, EC 4.2.1.117). Catalysed by 2-methylcitrate dehydratase (2-methyl-trans-aconitate forming): N018_09755, N018_17615.
3) 2-Methyl-trans-aconitate <=> (Z)-But-2-ene-1,2,3-tricarboxylate (R11264, EC 5.3.3.-). Catalysed by 2-methylaconitate isomerase: N018_09760.
4) (Z)-But-2-ene-1,2,3-tricarboxylate <=> (2S,3R)-3-Hydroxybutane-1,2,3-tricarboxylate. (2S,3R)-3-Hydroxybutane-1,2,3-tricarboxylate <=> (Z)-But-2-ene-1,2,3-tricarboxylate + H2O (R04425, EC 4.2.1.99). Catalysed by aconitate hydratase 2 / 2-methylisocitrate dehydratase: N018_17645.
5) (2S,3R)-3-Hydroxybutane-1,2,3-tricarboxylate <=> Succinate. (2S,3R)-3-Hydroxybutane-1,2,3-tricarboxylate <=> Pyruvate + Succinate (R00409, EC 4.1.3.30). Catalysed by methylisocitrate lyase: prpB (N018_17605), prpB (N018_09745).
6) Succinate => Fumarate. Quinone + Succinate <=> Hydroquinone + Fumarate (R02164, EC 1.3.5.1). Catalysed by succinate dehydrogenase flavoprotein subunit: sdhA (N018_09365); succinate dehydrogenase iron-sulfur subunit: sdhB (N018_09370); succinate dehydrogenase cytochrome b subunit: N018_09355; succinate dehydrogenase membrane anchor subunit: N018_09360.
7) Fumarate => (S)-Malate. (S)-Malate <=> Fumarate + H2O (R01082, EC 4.2.1.2). Catalysed by fumarate hydratase, class I: N018_04985; fumarate hydratase, class II: fumC (N018_07115).
8) (S)-Malate => Oxaloacetate. (S)-Malate + Quinone <=> Oxaloacetate + Hydroquinone (R00361, EC 1.1.5.4). Catalysed by malate dehydrogenase (quinone): N018_15375, N018_20770.

## Further reactions
Propenoyl-CoA <=> 3-Hydroxypropionyl-CoA. 3-Hydroxypropionyl-CoA <=> Propenoyl-CoA + H2O (R03045, EC 4.2.1.17). Catalysed by enoyl-CoA hydratase: N018_15030, N018_08745, N018_11390; 3-hydroxyacyl-CoA dehydrogenase / enoyl-CoA hydratase / 3-hydroxybutyryl-CoA epimerase / enoyl-CoA isomerase: fadB (N018_16510).
3-Oxopropanoate => Acetyl-CoA. 3-Oxopropanoate + CoA + NAD+ <=> Acetyl-CoA + CO2 + NADH + H+ (R00705, EC 1.2.1.18, 1.2.1.27). Catalysed by malonate-semialdehyde dehydrogenase (acetylating) / methylmalonate-semialdehyde dehydrogenase: N018_16415, N018_03800, N018_03880.
3-Oxopropanoate => Acetyl-CoA. 3-Oxopropanoate + CoA + NADP+ <=> Acetyl-CoA + CO2 + NADPH + H+ (R00706, EC 1.2.1.18). Catalysed by malonate-semialdehyde dehydrogenase (acetylating) / methylmalonate-semialdehyde dehydrogenase: N018_16415, N018_03800, N018_03880.
Propanoyl-CoA => (S)-Methylmalonyl-CoA. ATP + Propanoyl-CoA + HCO3- <=> ADP + Orthophosphate + (S)-Methylmalonyl-CoA (R01859, EC 6.4.1.3). Catalysed by acetyl-CoA/propionyl-CoA/long-chain acyl-CoA carboxylase, biotin carboxylase, biotin carboxyl carrier protein: N018_23615.
Propanoyl-CoA <=> Propionyladenylate. Propionyladenylate + CoA <=> AMP + Propanoyl-CoA (R00926, EC 6.2.1.1). Catalysed by acetyl-CoA synthetase: N018_07560.
Propionyladenylate <=> Propanoate. ATP + Propanoate <=> Diphosphate + Propionyladenylate (R01354, EC 6.2.1.1). Catalysed by acetyl-CoA synthetase: N018_07560.
Propanoyl phosphate <=> Propanoyl-CoA. Propanoyl-CoA + Orthophosphate <=> Propanoyl phosphate + CoA (R00921, EC 2.3.1.8). Catalysed by phosphate acetyltransferase: N018_20645.
Enzyme N6-(dihydrolipoyl)lysine => Enzyme N6-(lipoyl)lysine. Enzyme N6-(dihydrolipoyl)lysine + NAD+ <=> Enzyme N6-(lipoyl)lysine + NADH + H+ (R07618, EC 1.8.1.4). Catalysed by dihydrolipoyl dehydrogenase: N018_09385.
Propenoyl-CoA => Propanoyl-CoA. Propanoyl-CoA + NADP+ <=> Propenoyl-CoA + NADPH + H+ (R00919, EC 1.3.1.-). Catalysed by acrylyl-CoA reductase (NADPH): N018_13460.
3-Oxopropanoate <=> beta-Alanine. L-Alanine + 3-Oxopropanoate <=> Pyruvate + beta-Alanine (R00907, EC 2.6.1.18). Catalysed by beta-alanine--pyruvate transaminase: N018_03795.
beta-Alanine <=> 3-Oxopropanoate. beta-Alanine + 2-Oxoglutarate <=> 3-Oxopropanoate + L-Glutamate (R00908, EC 2.6.1.19). Catalysed by 4-aminobutyrate aminotransferase: N018_13960; 4-aminobutyrate aminotransferase / (S)-3-amino-2-methylpropionate transaminase / 5-aminovalerate transaminase: N018_24790, N018_07910.
Acetyl-CoA => Malonyl-CoA. ATP + Acetyl-CoA + HCO3- <=> ADP + Orthophosphate + Malonyl-CoA (R00742, EC 6.4.1.2). Catalysed by acetyl-CoA carboxylase, biotin carboxylase subunit: N018_22805; acetyl-CoA carboxylase carboxyl transferase subunit alpha: N018_18910; acetyl-CoA carboxylase carboxyl transferase subunit beta: N018_17960; acetyl-CoA carboxylase biotin carboxyl carrier protein: N018_22800; acetyl-CoA/propionyl-CoA/long-chain acyl-CoA carboxylase, biotin carboxylase, biotin carboxyl carrier protein: N018_23615.
(S)-Methylmalonate semialdehyde => Propanoyl-CoA. (S)-Methylmalonate semialdehyde + CoA + NAD+ <=> Propanoyl-CoA + CO2 + NADH + H+ (R00935, EC 1.2.1.27). Catalysed by malonate-semialdehyde dehydrogenase (acetylating) / methylmalonate-semialdehyde dehydrogenase: N018_16415, N018_03800, N018_03880.
Succinate <=> Succinyl-CoA. ATP + Succinate + CoA <=> ADP + Orthophosphate + Succinyl-CoA (R00405, EC 6.2.1.5). Catalysed by succinyl-CoA synthetase alpha subunit: N018_09395; succinyl-CoA synthetase beta subunit: sucC (N018_09390).

This pathway is Propanoate metabolism - Pseudomonas syringae CC1557.
KEGG pathway psyr00640
Class: Metabolism > Carbohydrate metabolism

## Modules complete in this genome
Methylcitrate cycle (M00982)
